dTDP-N-acetylviosamine biosynthesis in an organism or community that the file does not name
Subsystem of akk_GCF_018847155.1 (Zhangjyfree/fast-mic-manuscript), a genome-scale metabolic model of an organism or community that the file does not name. It holds 3 reactions and 2 genes.

reaction | equation | compartment | EC | gene rule | PMID
rxn01675_c0: dTTP:alpha-D-glucose-1-phosphate thymidylyltransferase | Glucose-1-phosphate + TTP ⇌ PPi + dTDPglucose | cytosol | 2.7.7.24 | NZ_CP072024_1_275 | -
rxn01997_c0: dTDPglucose 4,6-hydro-lyase | dTDPglucose → H2O + dTDP-4-oxo-6-deoxy-D-glucose | cytosol | 4.2.1.46 | NZ_CP072024_1_276 | -
rxn03066_c0: dTDP-4-amino-4,6-dideoxy-D-galactose:2-oxoglutarate aminotransferase | 2-Oxoglutarate + dTDP-4-amino-4,6-dideoxy-D-galactose ⇌ L-Glutamate + dTDP-4-oxo-6-deoxy-D-glucose | cytosol | 2.6.1.59 | - | -

Genes: NZ_CP072024_1_275, NZ_CP072024_1_276